SRR9206220.asm1 (Gibbons-Lab/2021_microbiome_course_data): Glycine and Serine Metabolism
Organism: an organism or community that the file does not name
12 reactions and 17 genes.
The model file names no subsystems; reactions are grouped by the subsystem or pathway that their identifiers have in BiGG, VMH, KEGG or MetaCyc, so a group may be only a fragment of its pathway.

1. (S)-alpha-hydroxyglutarate dehydrogenase, EC 1.1.1.272, 1.1.1.399
   (S)-2-Hydroxyglutarate + NAD+ <-> 2-Oxoglutarate + H+ + NADH  (cytosol)
   Genes: k141_1973_2
   MetaNetX MNXR95630

2. D-serine dehydrogenase
   NADP+ + D-Serine <-> 2-Aminomalonate semialdehyde + H+ + NADPH  (cytosol)
   Genes: k141_680_3
   Rhea 30107, 30108; MetaNetX MNXR97797

3. L-serine dehydrogenase, EC 1.1.1.276
   NADP+ + L-Serine <-> 2-Aminomalonate semialdehyde + H+ + NADPH  (cytosol)
   Genes: k141_680_3
   Rhea 21596, 21597; KEGG R06126; MetaNetX MNXR101242

4. Glycerate kinase, EC 2.7.1.165, 2.7.1.31
   ATP + (R)-Glycerate -> D-Glycerate 2-phosphate + ADP + H+  (cytosol)
   Genes: k141_939_2
   Rhea 27377, 27378; KEGG R08572; MetaNetX MNXR100329

5. Phosphoglycerate dehydrogenase, EC 1.1.1.95
   3-Phospho-D-glycerate + NAD+ -> 3-Phosphohydroxypyruvate + H+ + NADH  (cytosol)
   Genes: k141_1511_1 or k141_1726_3 or k141_1946_3 or k141_1973_2 or (k141_1511_1 and k141_1973_2)
   Rhea 12641, 12642; KEGG R01513; MetaNetX MNXR102527

6. Phosphoserine transaminase, EC 2.6.1.52
   3-Phosphohydroxypyruvate + L-Glutamate -> 2-Oxoglutarate + O-Phospho-L-serine  (cytosol)
   Genes: k141_531_7
   Rhea 14329, 14330; KEGG R04173; MetaNetX MNXR103225

7. Phosphoserine phosphatase (L-serine), EC 3.1.3.3
   H2O + O-Phospho-L-serine -> Phosphate + L-Serine  (cytosol)
   Genes: k141_2435_2
   Rhea 21208, 21209; KEGG R00582; MetaNetX MNXR103260

8. Glycine hydroxymethyltransferase, reversible, EC 2.1.2.1
   L-Serine + 5,6,7,8-Tetrahydrofolate <-> Glycine + H2O + 5,10-Methylenetetrahydrofolate  (cytosol)
   Genes: k141_820_6
   Rhea 15481, 15482; KEGG R00945; MetaNetX MNXR100142

9. Glycine C-acetyltransferase, EC 2.3.1.29, 2.3.1.37
   Acetyl-CoA + Glycine <-> L-2-Amino-3-oxobutanoate + CoA  (cytosol)
   Genes: k141_1179_2 or k141_1680_1
   Rhea 20736, 20737; KEGG R00371; MetaNetX MNXR100313

10. L-serine deaminase, EC 4.3.1.15, 4.3.1.17, 4.3.1.19
   L-Serine -> Ammonium + Pyruvate  (cytosol)
   Genes: k141_1628_1 or k141_1797_1
   Rhea 19169, 19170; KEGG R00220, R00223; MetaNetX MNXR104339

11. D-serine deaminase, EC 4.3.1.18
   D-Serine -> Ammonium + Pyruvate  (cytosol)
   Genes: k141_1628_1
   Rhea 13977, 13978; KEGG R00221; MetaNetX MNXR104338

12. L-threonine dehydrogenase, EC 1.1.1.103
   NAD+ + L-Threonine -> L-2-Amino-3-oxobutanoate + H+ + NADH  (cytosol)
   Genes: k141_1179_1 or k141_1339_4 or k141_2578_1 or k141_969_1
   Rhea 13161, 13162; KEGG R01465; MetaNetX MNXR103402